One subsystem of Generated by homology with MetaCyc database (JunGeng/Microbiota-D3), a genome-scale metabolic model of an organism or community that the file does not name: 4 reactions and 4 genes.

1. L-rhamnose mutarotase, EC 5.1.3.32
   alpha-L-rhamnopyranose -> beta-L-rhamnopyranose  (system)
   Genes: WP_012740502.1

2. L-rhamnose isomerase, EC 5.3.1.14
   beta-L-rhamnopyranose <-> keto-L-rhamnulose  (system)
   Genes: WP_041688914.1

3. rhamnulokinase, EC 2.7.1.5
   ATP + CPD-16567 -> ADP + H+ + L-rhamnulose 1-phosphate  (system)
   Genes: WP_012740501.1

4. rhamnulose-1-phosphate aldolase;L-rhamnulose 1-phosphate aldolase, EC 4.1.2.19
   L-rhamnulose 1-phosphate <-> glycerone phosphate + (S)-lactaldehyde  (system)
   Genes: WP_012740499.1

Subsystem: L-rhamnose degradation I